Pathway: Homologous recombination - Streptomyces sp. RPA4-5
KEGG pathway srpa03440
Organism: Streptomyces sp. RPA4-5 (Prokaryotes > Bacteria > Actinomycetota > Streptomyces)
Genes are placed on KEGG's reference pathway by orthology. The organism may not use every step.
Only part of this genome's gene assignments is listed here.
Class: Genetic Information Processing > Replication and repair

Genes
* HEP86_29410: polyribonucleotide nucleotidyltransferase [K00962; EC 2.7.7.8]
* ruvC (HEP86_08430): crossover junction endodeoxyribonuclease RuvC [K01159; EC 3.1.21.10]
* dnaB (HEP86_20835): replicative DNA helicase [K02314; EC 5.6.2.3]
* polA (HEP86_11140): DNA polymerase I [K02335; EC 2.7.7.7]
* dnaE (HEP86_11505): DNA polymerase III subunit alpha [K02337; EC 2.7.7.7]
* dnaE (HEP86_31240): DNA polymerase III subunit alpha [K02337; EC 2.7.7.7]
* dnaN (HEP86_20665): DNA polymerase III subunit beta [K02338; EC 2.7.7.7]
* holA (HEP86_14275): DNA polymerase III subunit delta [K02340; EC 2.7.7.7]
* HEP86_10430: DEDDh family exonuclease [K02342; EC 2.7.7.7]
* ruvB (HEP86_08420): holliday junction DNA helicase RuvB [K03551; EC 5.6.2.4]
* recA (HEP86_29595): recombination protein RecA [K03553]
* recX (HEP86_29600): regulatory protein [K03565]
* recO (HEP86_14020): DNA repair protein RecO (recombination protein O) [K03584]
* recF (HEP86_20655): DNA replication and repair protein RecF [K03629]
* recN (HEP86_10070): DNA repair protein RecN (Recombination protein N) [K03631]
* pcrA (HEP86_24900): DNA helicase PcrA [K03657; EC 5.6.2.4]
* HEP86_08205: primosomal protein N' [K04066; EC 5.6.2.4]
